Isoquinoline alkaloid biosynthesis in Bordetella avium (strain 197N)
Subsystem of Path2Models BMID000000141801, a genome-scale metabolic model of Bordetella avium (strain 197N). It holds 2 reactions and 4 genes.
The model assigns no subsystems; reactions are grouped by the KEGG pathway of their KEGG reaction, so a group may be only a fragment of its pathway. Arrows are two-way because the pipeline did not curate directions.

1. L-tyrosine:2-oxoglutarate aminotransferase (MNXR32524_i), EC 2.6.1.1, 2.6.1.5, 2.6.1.57, 2.6.1.9
   2-oxoglutarate + L-tyrosine zwitterion <-> 3-(4-hydroxyphenyl)pyruvate + L-glutamate  (intracellular)
   Genes: BAV1350 or BAV2339 or BAV3315 or BAV1504
   KEGG R00734

2. L-Tyrosine:oxygen oxidoreductase (deaminating) (MNXR14134_i), EC 1.4.3.2
   H(+) + H2O + dioxygen + L-tyrosine zwitterion <-> H(+) + NH4(+) + 3-(4-hydroxyphenyl)pyruvate + hydrogen peroxide  (intracellular)
   Genes: BAV1350 or BAV1504 or BAV2339 or BAV3315
   KEGG R00729

Genes: BAV1350, BAV2339, BAV3315, BAV1504